One subsystem of EMBL GEMs Acinetobacter junii 65, a genome-scale metabolic model of Acinetobacter junii 65: 45 reactions and 30 genes.
The model file names no subsystems; reactions are grouped by the subsystem or pathway that their identifiers have in BiGG, VMH, KEGG or MetaCyc, so a group may be only a fragment of its pathway.

- Butanoyl-CoA + Flavin adenine dinucleotide oxidized <=> Crotonoyl-CoA + Flavin adenine dinucleotide reduced in the cytosol. Acyl-CoA dehydrogenase (butanoyl-CoA) (EC 1.3.99.3), encoded by H2677_RS02030 [WP_004909327_1] or WP_004915678.1 or WP_004962299.1 or WP_005402044.1 or WP_075696382.1 or WP_075696459.1 or WP_075696787.1.
- (S)-3-Hydroxybutanoyl-CoA <=> Crotonoyl-CoA + H2O in the cytosol. 3-hydroxyacyl-CoA dehydratase (3-hydroxybutanoyl-CoA) (EC 4.2.1.55), encoded by H2677_RS04915 [WP_004757674_1] or WP_004916885.1 or WP_075696225.1 or WP_075696395.1 or WP_075696799.1.
- Flavin adenine dinucleotide oxidized + Hexanoyl-CoA (n-C6:0CoA) <=> Flavin adenine dinucleotide reduced + Trans-Hex-2-enoyl-CoA in the cytosol. Acyl-CoA dehydrogenase (hexanoyl-CoA) (EC 1.3.99.3), encoded by H2677_RS02030 [WP_004909327_1] or WP_004915678.1 or WP_004962299.1 or WP_005402044.1 or WP_075696382.1 or WP_075696459.1 or WP_075696787.1.
- (S)-3-Hydroxyhexanoyl-CoA <=> H2O + Trans-Hex-2-enoyl-CoA in the cytosol. 3-hydroxyacyl-CoA dehydratase (3-hydroxyhexanoyl-CoA) (EC 4.2.1.74), encoded by H2677_RS04915 [WP_004757674_1] or WP_004906675.1 or WP_004916885.1 or WP_075696225.1 or WP_075696395.1 or WP_075696799.1.
- Flavin adenine dinucleotide oxidized + Octanoyl-CoA (n-C8:0CoA) <=> Flavin adenine dinucleotide reduced + Trans-Oct-2-enoyl-CoA in the cytosol. Acyl-CoA dehydrogenase (octanoyl-CoA) (EC 1.3.99.3), encoded by H2677_RS02030 [WP_004909327_1] or WP_004915678.1 or WP_005402044.1 or WP_075696382.1 or WP_075696459.1 or WP_075696787.1.
- (S)-3-Hydroxyoctanoyl-CoA <=> H2O + Trans-Oct-2-enoyl-CoA in the cytosol. 3-hydroxyacyl-CoA dehydratase (3-hydroxyoctanoyl-CoA) (EC 4.2.1.74), encoded by H2677_RS04915 [WP_004757674_1] or WP_004906675.1 or WP_004916885.1 or WP_075696225.1 or WP_075696395.1 or WP_075696799.1.
- Dodecanoyl-CoA (n-C12:0CoA) + Flavin adenine dinucleotide oxidized => Trans-Dodec-2-enoyl-CoA + Flavin adenine dinucleotide reduced in the cytosol. Acyl-CoA dehydrogenase (dodecanoyl-CoA) (EC 1.3.99.3), encoded by H2677_RS02030 [WP_004909327_1] or WP_004915678.1 or WP_005402044.1 or WP_075696382.1 or WP_075696459.1 or WP_075696787.1.
- (S)-3-Hydroxydodecanoyl-CoA <=> Trans-Dodec-2-enoyl-CoA + H2O in the cytosol. 3-hydroxyacyl-CoA dehydratase (3-hydroxydodecanoyl-CoA) (EC 4.2.1.74), encoded by H2677_RS04915 [WP_004757674_1] or WP_004916885.1 or WP_075696225.1 or WP_075696395.1 or WP_075696799.1.
- Flavin adenine dinucleotide oxidized + Tetradecanoyl-CoA (n-C14:0CoA) <=> Flavin adenine dinucleotide reduced + Trans-Tetradec-2-enoyl-CoA in the cytosol. Acyl-CoA dehydrogenase (tetradecanoyl-CoA) (EC 1.3.99.3), encoded by H2677_RS02030 [WP_004909327_1] or WP_004915678.1 or WP_005402044.1 or WP_075696382.1 or WP_075696459.1 or WP_075696787.1.
- Tetradecenoyl-CoA (n-C14:1CoA) <=> Trans-Tetradec-2-enoyl-CoA in the cytosol. 3-cis-2-trans-enoyl-CoA isomerase (EC 5.3.3.8), encoded by H2677_RS04915 [WP_004757674_1] or WP_004963889.1 or WP_075696395.1 or WP_075696799.1.
- (S)-3-Hydroxytetradecanoyl-CoA <=> H2O + Trans-Tetradec-2-enoyl-CoA in the cytosol. 3-hydroxyacyl-CoA dehydratase (3-hydroxytetradecanoyl-CoA) (EC 4.2.1.74), encoded by H2677_RS04915 [WP_004757674_1] or WP_004906675.1 or WP_004916885.1 or WP_075696225.1 or WP_075696395.1 or WP_075696799.1.
- Flavin adenine dinucleotide oxidized + Stearoyl-CoA (n-C18:0CoA) <=> Flavin adenine dinucleotide reduced + Trans-Octadec-2-enoyl-CoA in the cytosol. Acyl-CoA dehydrogenase (octadecanoyl-CoA), encoded by H2677_RS02030 [WP_004909327_1] or WP_004915678.1 or WP_005402044.1 or WP_075696382.1 or WP_075696459.1 or WP_075696787.1.
- Octadecenoyl-CoA (n-C18:1CoA) <=> Trans-Octadec-2-enoyl-CoA in the cytosol. 3-cis-2-trans-enoyl-CoA isomerase (EC 5.3.3.8), encoded by H2677_RS04915 [WP_004757674_1] or WP_004963889.1 or WP_075696395.1 or WP_075696799.1.
- (S)-3-Hydroxyoctadecanoyl-CoA <=> H2O + Trans-Octadec-2-enoyl-CoA in the cytosol. 3-hydroxyacyl-CoA dehydratase (3-hydroxyoctadecanoyl-CoA) (EC 4.2.1.134), encoded by H2677_RS04915 [WP_004757674_1] or WP_075696395.1 or WP_075696799.1.
- Hexadecenoyl-CoA (n-C16:1CoA) <=> Trans-Hexadec-2-enoyl-CoA in the cytosol. 3-cis-2-trans-enoyl-CoA isomerase (EC 5.3.3.8), encoded by H2677_RS04915 [WP_004757674_1] or WP_004963889.1 or WP_075696395.1 or WP_075696799.1.
- Flavin adenine dinucleotide oxidized + Palmitoyl-CoA (n-C16:0CoA) <=> Flavin adenine dinucleotide reduced + Trans-Hexadec-2-enoyl-CoA in the cytosol. Acyl-CoA dehydrogenase (hexadecanoyl-CoA) (EC 1.3.99.3), encoded by H2677_RS02030 [WP_004909327_1] or WP_004915678.1 or WP_005402044.1 or WP_075696382.1 or WP_075696459.1 or WP_075696787.1.
- (S)-3-Hydroxyhexadecanoyl-CoA <=> H2O + Trans-Hexadec-2-enoyl-CoA in the cytosol. 3-hydroxyacyl-CoA dehydratase (3-hydroxyhexadecanoyl-CoA) (EC 4.2.1.74), encoded by H2677_RS04915 [WP_004757674_1] or WP_004906675.1 or WP_004916885.1 or WP_075696225.1 or WP_075696395.1 or WP_075696799.1.
- (S)-3-Hydroxydecanoyl-CoA <=> Trans-Dec-2-enoyl-CoA + H2O in the cytosol. 3-hydroxyacyl-CoA dehydratase (3-hydroxydecanoyl-CoA) (EC 4.2.1.74), encoded by H2677_RS04915 [WP_004757674_1] or WP_004906675.1 or WP_004916885.1 or WP_075696225.1 or WP_075696395.1 or WP_075696799.1.
- Decanoyl-CoA (n-C10:0CoA) + Flavin adenine dinucleotide oxidized <=> Trans-Dec-2-enoyl-CoA + Flavin adenine dinucleotide reduced in the cytosol. Acyl-CoA dehydrogenase (decanoyl-CoA) (EC 1.3.99.3), encoded by H2677_RS02030 [WP_004909327_1] or WP_004915678.1 or WP_005402044.1 or WP_075696382.1 or WP_075696459.1 or WP_075696787.1.
- (S)-3-Hydroxybutanoyl-CoA + Nicotinamide adenine dinucleotide => Acetoacetyl-CoA + H+ + Nicotinamide adenine dinucleotide - reduced in the cytosol. 3-hydroxyacyl-CoA dehydrogenase (acetoacetyl-CoA) (EC 1.1.1.35), encoded by WP_004916885.1 or WP_004953914.1 or WP_004963889.1.
- 2 Acetyl-CoA <=> Acetoacetyl-CoA + Coenzyme A in the cytosol. Acetyl-CoA C-acetyltransferase (EC 2.3.1.9), encoded by H2677_RS12580 [WP_004799949_1] or WP_004961969.1 or WP_005402111.1 or WP_005403562.1 or WP_075696633.1.
- Acetoacetyl-CoA + Coenzyme A => 2 Acetyl-CoA in the cytosol. 3-ketoacyl-CoA thiolase (EC 2.3.1.9), encoded by WP_005402111.1 or WP_005403562.1 or WP_075696633.1.
- Acetyl-CoA + Butanoyl-CoA <=> 3-Oxohexanoyl-CoA + Coenzyme A in the cytosol. Acetyl-CoA C-acyltransferase (butanoyl-CoA) (r) (EC 2.3.1.9), encoded by H2677_RS12580 [WP_004799949_1] or WP_005402111.1 or WP_005403562.1 or WP_075696633.1.
- Acetyl-CoA + Hexanoyl-CoA (n-C6:0CoA) <=> 3-Oxooctanoyl-CoA + Coenzyme A in the cytosol. Acetyl-CoA C-acyltransferase (hexanoyl-CoA) (r) (EC 2.3.1.9), encoded by H2677_RS12580 [WP_004799949_1] or WP_005402111.1 or WP_005403562.1 or WP_075696633.1.
- Acetyl-CoA + Octanoyl-CoA (n-C8:0CoA) <=> 3-Oxodecanoyl-CoA + Coenzyme A in the cytosol. Acetyl-CoA C-acyltransferase (octanoyl-CoA) (r) (EC 2.3.1.9), encoded by H2677_RS12580 [WP_004799949_1] or WP_005402111.1 or WP_005403562.1 or WP_075696633.1.
- Acetyl-CoA + Dodecanoyl-CoA (n-C12:0CoA) <=> 3-Oxotetradecanoyl-CoA + Coenzyme A in the cytosol. Acetyl-CoA C-acyltransferase (dodecanoyl-CoA) (r) (EC 2.3.1.9), encoded by H2677_RS12580 [WP_004799949_1] or WP_005402111.1 or WP_005403562.1 or WP_075696633.1.
- Acetyl-CoA + Tetradecanoyl-CoA (n-C14:0CoA) <=> 3-Oxohexadecanoyl-CoA + Coenzyme A in the cytosol. Acetyl-CoA C-acyltransferase (tetradecanoyl-CoA) (r) (EC 2.3.1.9), encoded by H2677_RS12580 [WP_004799949_1] or WP_005402111.1 or WP_005403562.1 or WP_075696633.1.
- 3-Oxooctadecanoyl-CoA + Coenzyme A <=> Acetyl-CoA + Palmitoyl-CoA (n-C16:0CoA) in the cytosol. Acetyl-CoA acyltransferase (hexadecanoyl-CoA), (r), encoded by H2677_RS12580 [WP_004799949_1] or WP_005402111.1 or WP_005403562.1 or WP_075696633.1.
- Acetyl-CoA + ATP + Bicarbonate => ADP + H+ + Malonyl-CoA + Phosphate in the cytosol. Acetyl-CoA carboxylase (EC 6.4.1.2), encoded by accD [WP_004908863_1] and accC [WP_004915529_1] and WP_075696115.1 and WP_075696437.1.
- Acyl carrier protein + Malonyl-CoA <=> Coenzyme A + Malonyl-[acyl-carrier protein] in the cytosol. Malonyl-CoA-ACP transacylase (EC 2.3.1.86), encoded by WP_004952619.1 or (acpP [WP_004655272_1] and WP_004952619.1).
- Acetyl-ACP + H+ + Malonyl-[acyl-carrier protein] => Acyl carrier protein + Acetoacetyl-ACP + CO2 in the cytosol. Beta-ketoacyl-ACP synthase (EC 2.3.1.86), encoded by H2677_RS04075 [WP_004952669_1] or H2677_RS06705 [WP_004953654_1].
- Acyl carrier protein + Acetyl-CoA <=> Acetyl-ACP + Coenzyme A in the cytosol. Acetyl-CoA ACP transacylase (EC 2.3.1.86), encoded by H2677_RS04075 [WP_004952669_1] or H2677_RS06705 [WP_004953654_1].
- Acetyl-CoA + H+ + Malonyl-[acyl-carrier protein] => Acetoacetyl-ACP + CO2 + Coenzyme A in the cytosol. Beta-ketoacyl-ACP synthase (2) (EC 2.3.1.180), encoded by H2677_RS06705 [WP_004953654_1].
- Dodecanoyl-ACP (n-C12:0ACP) + 2 H+ + Malonyl-[acyl-carrier protein] + Nicotinamide adenine dinucleotide phosphate - reduced => (R)-3-Hydroxytetradecanoyl-[acyl-carrier protein] + Acyl carrier protein + CO2 + Nicotinamide adenine dinucleotide phosphate in the cytosol. 3-hydroxy-myristoyl-ACP synthesis, encoded by fabG [WP_004682865_1] and H2677_RS04075 [WP_004952669_1].
- H+ + Malonyl-[acyl-carrier protein] => Acetyl-ACP + CO2 in the cytosol. Malonyl-ACP decarboxylase (EC 4.1.1.87), encoded by H2677_RS04075 [WP_004952669_1] or H2677_RS06705 [WP_004953654_1].
- (S)-3-Hydroxyhexanoyl-CoA + Nicotinamide adenine dinucleotide => 3-Oxohexanoyl-CoA + H+ + Nicotinamide adenine dinucleotide - reduced in the cytosol. 3-hydroxyacyl-CoA dehydrogenase (3-oxohexanoyl-CoA) (EC 1.1.1.35), encoded by WP_004916885.1 or WP_004953914.1 or WP_004963889.1.
- (S)-3-Hydroxyoctanoyl-CoA + Nicotinamide adenine dinucleotide => 3-Oxooctanoyl-CoA + H+ + Nicotinamide adenine dinucleotide - reduced in the cytosol. 3-hydroxyacyl-CoA dehydrogenase (3-oxooctanoyl-CoA) (EC 1.1.1.35), encoded by WP_004916885.1 or WP_004953914.1 or WP_004963889.1.
- (S)-3-Hydroxydecanoyl-CoA + Nicotinamide adenine dinucleotide => 3-Oxodecanoyl-CoA + H+ + Nicotinamide adenine dinucleotide - reduced in the cytosol. 3-hydroxyacyl-CoA dehydrogenase (3-oxodecanoyl-CoA) (EC 1.1.1.35), encoded by WP_004916885.1 or WP_004953914.1 or WP_004963889.1.
- (S)-3-Hydroxydodecanoyl-CoA + Nicotinamide adenine dinucleotide => 3-Oxododecanoyl-CoA + H+ + Nicotinamide adenine dinucleotide - reduced in the cytosol. 3-hydroxyacyl-CoA dehydrogenase (3-oxododecanoyl-CoA) (EC 1.1.1.35), encoded by WP_004916885.1 or WP_004953914.1 or WP_004963889.1.
- 3-Oxododecanoyl-CoA + Coenzyme A => Acetyl-CoA + Decanoyl-CoA (n-C10:0CoA) in the cytosol. Acetyl-CoA C-acyltransferase (decanoyl-CoA) (r) (EC 2.3.1.9), encoded by H2677_RS12580 [WP_004799949_1] or WP_005402111.1 or WP_005403562.1 or WP_075696633.1.
- (S)-3-Hydroxytetradecanoyl-CoA + Nicotinamide adenine dinucleotide => 3-Oxotetradecanoyl-CoA + H+ + Nicotinamide adenine dinucleotide - reduced in the cytosol. 3-hydroxyacyl-CoA dehydrogenase (3-oxotetradecanoyl-CoA) (EC 1.1.1.35), encoded by WP_004916885.1 or WP_004953914.1 or WP_004963889.1.
- (S)-3-Hydroxyhexadecanoyl-CoA + Nicotinamide adenine dinucleotide => 3-Oxohexadecanoyl-CoA + H+ + Nicotinamide adenine dinucleotide - reduced in the cytosol. 3-hydroxyacyl-CoA dehydrogenase (3-oxohexadecanoyl-CoA) (EC 1.1.1.35), encoded by WP_004916885.1 or WP_004953914.1 or WP_004963889.1.
- (S)-3-Hydroxyoctadecanoyl-CoA + Nicotinamide adenine dinucleotide => 3-Oxooctadecanoyl-CoA + H+ + Nicotinamide adenine dinucleotide - reduced in the cytosol. 3-hydroxyacyl-CoA dehydrogenase (3-oxooctadecanoyl-CoA) (EC 1.1.1.35), encoded by WP_004963889.1.
- H2O + 0.02 CDPdiacylglycerol (E coli) => CMP + 2 H+ + 0.02 Phosphatidate (E.coli) in the cytosol. CDP-Diacylglycerol pyrophostatase (Ecoli), no gene assigned.
- CTP + H+ + 0.02 Phosphatidate (E.coli) <=> Diphosphate + 0.02 CDPdiacylglycerol (E coli) in the cytosol. CDP-Diacylglycerol synthetase (Ecoli), encoded by WP_004961691.1.

Subsystem: Membrane Lipid Metabolism